AGORA2 Mycobacterium abscessus 3A 0122 R: genome-scale metabolic model of Mycobacterium abscessus 3A 0122 R (version 2.01)
AGORA2 reconstructs the metabolism of human-associated microbes: drafts from KBase/ModelSEED refined with the DEMETER pipeline (Heinken et al. 2023, PMID 36658342).

The model has 1335 reactions, 1180 metabolites and 1090 genes. Metabolites by compartment: cytoplasm 1052, extracellular 128.
Reactions are grouped by the subsystem they have in other AGORA2 strains.

Subsystems (reactions, genes):
- Fatty acid synthesis: 149, 91
- Glycerophospholipid metabolism: 144, 28
- Exchange/demand reaction: 143, 109
- Transport, extracellular: 135, 96
- Cell wall biosynthesis: 56, 22
- Nucleotide interconversion: 51, 35
- Valine, leucine, and isoleucine metabolism: 42, 78
- Vitamin B12 metabolism: 32, 25
- Folate metabolism: 24, 19
- Citric acid cycle: 23, 28
- Phenylalanine metabolism: 23, 28
- Arginine and proline metabolism: 23, 30
- Glycolysis/gluconeogenesis: 23, 39
- Respiration: 22, 42
- Ubiquinone and other terpenoid-quinone biosynthesis: 19, 12
- Glycine, serine, alanine, and threonine metabolism: 18, 28
- Peptide metabolism: 18, 6
- Pentose phosphate pathway: 18, 16
- Methionine and cysteine metabolism: 17, 22
- NAD metabolism: 16, 17
- Terpenoid backbone biosynthesis: 15, 9
- Purine catabolism: 13, 14
- Histidine metabolism: 13, 22
- Glyoxylate and dicarboxylate metabolism: 13, 16
- Purine synthesis: 12, 18
- Thiamine metabolism: 12, 20
- Vitamin B2 metabolism: 12, 9
- Lysine metabolism: 11, 12
- Pyruvate metabolism: 11, 24
- CoA synthesis: 11, 11
- Glutamate metabolism: 10, 17
- Tryptophan metabolism: 10, 26
- Aminosugar metabolism: 10, 11
- Heme synthesis: 10, 9
- Propanoate metabolism: 9, 48
- Fatty acid oxidation: 9, 30
- Alanine and aspartate metabolism: 9, 14
- Sulfur metabolism: 9, 23
- Pyrimidine synthesis: 9, 13
- Butanoate metabolism: 8, 35
- Vitamin B6 metabolism: 8, 13
- Tyrosine metabolism: 7, 14
- Biotin metabolism: 7, 5
- Nitrogen metabolism: 7, 5
- Pyrimidine catabolism: 7, 6
- Urea cycle: 6, 9
- Fructose and mannose metabolism: 6, 6
- Glutathione metabolism: 5, 9
- Beta-alanine metabolism: 5, 12
- Drug metabolism: 5, 3
- Galactose metabolism: 5, 8
- Unassigned: 5, 3
- Nucleotide salvage pathway: 4, 4
- Tetrahydrobiopterin metabolism: 4, 3
- Starch and sucrose metabolism: 4, 5
- Inositol phosphate metabolism: 4, 2
- Cholesterol metabolism: 3, 2
- Naphthalene degradation: 3, 3
- ROS detoxification: 3, 9
- Polycyclic aromatic hydrocarbon degradation: 2, 3
- Aminobenzoate degradation: 2, 3
- Pentose and glucuronate interconversions: 2, 3
- Oxidative phosphorylation: 2, 8
- Others: 2, 3
- Nucleotide sugar metabolism: 2, 2
- tRNA Charging: 2, 2
- Ascorbate and aldarate metabolism: 2, 1
- Benzoate degradation: 2, 3
- Carbon fixation pathways in prokaryotes: 1, 21
- Miscellaneous: 1, 7
- Selenoamino acid metabolism: 1, 2
- Biosynthesis of siderophore group nonribosomal peptides: 1, 1
- Squalene and cholesterol synthesis: 1, 1
- Lipopolysaccharide biosynthesis: 1, 1
- Reactions with no subsystem: 1, 0